Mus musculus (SchroederLabWSU/ecMMU1868-TPS): Fatty acid oxidation (part 9 of 19)
Organism: Mus musculus
2837 reactions and 84 genes.

reaction | equation | compartment | EC | gene rule | PMID
Fatty Acid Beta Oxidation (C16:1->C14:1), Mitochondrial | CoA [mitochondrion] + FAD [mitochondrion] + H2O [mitochondrion] + Palmitoleyl Coenzyme A [mitochondrion] + NAD+ [mitochondrion] + 0.000219595 prot_A0A0G2JER1 [cytoplasm] + 0.00336015 prot_B1AR28 [cytoplasm] + 0.00405221 prot_Q8BMS1 [cytoplasm] -> Acetyl Coenzyme A [mitochondrion] + FADH2 [mitochondrion] + H+ [mitochondrion] + NADH [mitochondrion] + 7-Tetradecenoyl Coenzyme A [mitochondrion] | several | - | Acadvl and Hadha and Hadhb | -
Fatty Acid Beta Oxidation (C14:1->C12:1), Mitochondrial | CoA [mitochondrion] + FAD [mitochondrion] + H2O [mitochondrion] + NAD+ [mitochondrion] + 0.000219595 prot_A0A0G2JER1 [cytoplasm] + 0.00336015 prot_B1AR28 [cytoplasm] + 0.00405221 prot_Q8BMS1 [cytoplasm] + 7-Tetradecenoyl Coenzyme A [mitochondrion] -> Acetyl Coenzyme A [mitochondrion] + 5-Dodecenoyl Coenzyme A [mitochondrion] + FADH2 [mitochondrion] + H+ [mitochondrion] + NADH [mitochondrion] | several | - | Acadvl and Hadha and Hadhb | -
Fatty Acid Beta Oxidation (C12:1->C10:1), Mitochondrial | CoA [mitochondrion] + 5-Dodecenoyl Coenzyme A [mitochondrion] + FAD [mitochondrion] + H2O [mitochondrion] + NAD+ [mitochondrion] + 0.00205032 prot_Q3UKH3 [cytoplasm] + 0.00168931 prot_Q61425 [cytoplasm] + 0.00154275 prot_Q8BH95 [cytoplasm] + 0.000954601 prot_Q8BJT5 [cytoplasm] -> Acetyl Coenzyme A [mitochondrion] + 3-Decenoyl Coenzyme A [mitochondrion] + FADH2 [mitochondrion] + H+ [mitochondrion] + NADH [mitochondrion] | several | - | Acadm and Echs1 and Hadh and Acaa2 | -
Dodecenoyl Coenzyme A Isomerase (reversible) | 3-Decenoyl Coenzyme A [mitochondrion] + 0.014322 prot_A0A3Q4EC00 [cytoplasm] -> Trans-Dec-2-Enoyl Coenzyme A [mitochondrion] | several | - | Eci1 | -
Dodecenoyl Coenzyme A Isomerase | Trans-Dec-2-Enoyl Coenzyme A [mitochondrion] + 0.014322 prot_A0A3Q4EC00 [cytoplasm] -> 3-Decenoyl Coenzyme A [mitochondrion] | several | - | Eci1 | -
Dodecenoyl Coenzyme A Isomerase (reversible) | 3-Decenoyl Coenzyme A [mitochondrion] + 0.0214918 prot_Q3TCD4 [cytoplasm] -> Trans-Dec-2-Enoyl Coenzyme A [mitochondrion] | several | - | Eci2 | -
Dodecenoyl Coenzyme A Isomerase | Trans-Dec-2-Enoyl Coenzyme A [mitochondrion] + 0.0214918 prot_Q3TCD4 [cytoplasm] -> 3-Decenoyl Coenzyme A [mitochondrion] | several | - | Eci2 | -
Dodecenoyl Coenzyme A Isomerase (reversible) | 3-Decenoyl Coenzyme A [mitochondrion] + 0.0164871 prot_Q9R0Z4 [cytoplasm] -> Trans-Dec-2-Enoyl Coenzyme A [mitochondrion] | several | - | Ehhadh | -
Dodecenoyl Coenzyme A Isomerase | Trans-Dec-2-Enoyl Coenzyme A [mitochondrion] + 0.0164871 prot_Q9R0Z4 [cytoplasm] -> 3-Decenoyl Coenzyme A [mitochondrion] | several | - | Ehhadh | -
Fatty Acid Beta Oxidation (C14:1->C14:1Oh), Mitochondrial | FAD [mitochondrion] + H2O [mitochondrion] + 0.00336015 prot_B1AR28 [cytoplasm] + 0.00405221 prot_Q8BMS1 [cytoplasm] + 7-Tetradecenoyl Coenzyme A [mitochondrion] -> 3-Hydroxy Tetradecenoyl-7 Coenzyme A [mitochondrion] + FADH2 [mitochondrion] | several | - | Acadvl and Hadha | -
Production of 3-Hydroxyhexadecenoylcoa | FAD [mitochondrion] + H2O [mitochondrion] + Palmitoleyl Coenzyme A [mitochondrion] + 0.00336015 prot_B1AR28 [cytoplasm] + 0.00405221 prot_Q8BMS1 [cytoplasm] -> 3-Hydroxyhexadecenoyl Coenzyme A [mitochondrion] + FADH2 [mitochondrion] | several | - | Acadvl and Hadha | -
Beta oxidation of fatty acid | 5 CoA [mitochondrion] + 5 H2O [mitochondrion] + Gamma-Linolenoyl Coenzyme A [mitochondrion] + 5 NAD+ [mitochondrion] + 2 Oxygen [mitochondrion] + 47.3706 prot_Q8BJT5 [cytoplasm] -> 5 Acetyl Coenzyme A [mitochondrion] + 2 Hydrogen Peroxide [mitochondrion] + 5 H+ [mitochondrion] + 5 NADH [mitochondrion] + Octanoyl Coenzyme A (N-C8:0 Coenzyme A) [mitochondrion] | several | - | Acadm | -
Beta oxidation of fatty acid | 5 CoA [mitochondrion] + 5 H2O [mitochondrion] + Gamma-Linolenoyl Coenzyme A [mitochondrion] + 5 NAD+ [mitochondrion] + 2 Oxygen [mitochondrion] + 516.832 prot_Q07417 [cytoplasm] -> 5 Acetyl Coenzyme A [mitochondrion] + 2 Hydrogen Peroxide [mitochondrion] + 5 H+ [mitochondrion] + 5 NADH [mitochondrion] + Octanoyl Coenzyme A (N-C8:0 Coenzyme A) [mitochondrion] | several | - | Acads | -
Fatty Acid Beta Oxidation (C18:3->C16:3), Mitochondrial | CoA [mitochondrion] + FAD [mitochondrion] + H2O [mitochondrion] + Gamma-Linolenoyl Coenzyme A [mitochondrion] + NAD+ [mitochondrion] + 0.000219595 prot_A0A0G2JER1 [cytoplasm] + 0.00336015 prot_B1AR28 [cytoplasm] + 0.00405221 prot_Q8BMS1 [cytoplasm] -> 4,7,10-Hexadecatrienoyl Coenzyme A [mitochondrion] + Acetyl Coenzyme A [mitochondrion] + FADH2 [mitochondrion] + H+ [mitochondrion] + NADH [mitochondrion] | several | - | Acadvl and Hadha and Hadhb | -
Fatty Acid Beta Oxidation (C16:3->C16:4), Mitochondrial | 4,7,10-Hexadecatrienoyl Coenzyme A [mitochondrion] + FAD [mitochondrion] + 101.989 prot_B1AR28 [cytoplasm] -> FADH2 [mitochondrion] + 2,4,7,10-Hexadecatetraenoyl Coenzyme A [mitochondrion] | several | - | Acadvl | -
Fatty Acid Beta Oxidation (C16:4->C16:3), Mitochondrial | H+ [mitochondrion] + 2,4,7,10-Hexadecatetraenoyl Coenzyme A [mitochondrion] + NADPH [mitochondrion] + 3.09874 prot_Q4FJK0 [cytoplasm] -> 3,7,10-Hexadecatrienoyl Coenzyme A [mitochondrion] + NADP+ [mitochondrion] | several | - | Decr1 | -
Isomerization (C16:3), Mitochondrial | 3,7,10-Hexadecatrienoyl Coenzyme A [mitochondrion] + 0.014322 prot_A0A3Q4EC00 [cytoplasm] -> 2,7,10-Hexadecatrienoyl Coenzyme A [mitochondrion] | several | - | Eci1 | -
Fatty Acid Beta Oxidation (C16:3->C14:2), Mitochondrial | 2,7,10-Hexadecatrienoyl Coenzyme A [mitochondrion] + CoA [mitochondrion] + H2O [mitochondrion] + NAD+ [mitochondrion] + 0.000219595 prot_A0A0G2JER1 [cytoplasm] + 0.00405221 prot_Q8BMS1 [cytoplasm] -> Acetyl Coenzyme A [mitochondrion] + H+ [mitochondrion] + NADH [mitochondrion] + 5,8-Tetradecadienoyl Coenzyme A [mitochondrion] | several | - | Hadha and Hadhb | -
Fatty Acid Beta Oxidation (C14:2->C12:2), Mitochondrial | CoA [mitochondrion] + FAD [mitochondrion] + H2O [mitochondrion] + NAD+ [mitochondrion] + 0.000219595 prot_A0A0G2JER1 [cytoplasm] + 0.00336015 prot_B1AR28 [cytoplasm] + 0.00405221 prot_Q8BMS1 [cytoplasm] + 5,8-Tetradecadienoyl Coenzyme A [mitochondrion] -> 3,6-Dodecadienoyl Coenzyme A [mitochondrion] + Acetyl Coenzyme A [mitochondrion] + FADH2 [mitochondrion] + H+ [mitochondrion] + NADH [mitochondrion] | several | - | Acadvl and Hadha and Hadhb | -
Isomerization (C12:2), Mitochondrial | 3,6-Dodecadienoyl Coenzyme A [mitochondrion] + 0.014322 prot_A0A3Q4EC00 [cytoplasm] -> 2,6-Dodecadienoyl Coenzyme A [mitochondrion] | several | - | Eci1 | -
Fatty Acid Beta Oxidation (C12:2->C10:1), Mitochondrial | 2,6-Dodecadienoyl Coenzyme A [mitochondrion] + CoA [mitochondrion] + H2O [mitochondrion] + NAD+ [mitochondrion] + 0.00205032 prot_Q3UKH3 [cytoplasm] + 0.00168931 prot_Q61425 [cytoplasm] + 0.00154275 prot_Q8BH95 [cytoplasm] -> Acetyl Coenzyme A [mitochondrion] + 4-Decenoyl Coenzyme A [mitochondrion] + H+ [mitochondrion] + NADH [mitochondrion] | several | - | Echs1 and Hadh and Acaa2 | -
Fatty Acid Beta Oxidation (C10:1->C10:2), Mitochondrial | 4-Decenoyl Coenzyme A [mitochondrion] + FAD [mitochondrion] + 5.60607 prot_A2A848 [cytoplasm] -> 2,4-Decadienoyl Coenzyme A [mitochondrion] + FADH2 [mitochondrion] | several | - | Acox1 | -
Reduction (C10:2->C10:1), Mitochondrial | 2,4-Decadienoyl Coenzyme A [mitochondrion] + H+ [mitochondrion] + NADPH [mitochondrion] + 3.09874 prot_Q4FJK0 [cytoplasm] -> 3-Decenoyl Coenzyme A [mitochondrion] + NADP+ [mitochondrion] | several | - | Decr1 | -
2, 4-Dienoyl Coenzyme A Reductase (NADPH) | 2,4-Decadienoyl Coenzyme A [mitochondrion] + H+ [mitochondrion] + NADH [mitochondrion] + 40.2378 prot_Q4FJK0 [cytoplasm] -> 3-Decenoyl Coenzyme A [mitochondrion] + NAD+ [mitochondrion] | several | - | Decr1 | -
2, 4-Dienoyl Coenzyme A Reductase (NADPH) | 2,4-Decadienoyl Coenzyme A [mitochondrion] + H+ [mitochondrion] + NADH [mitochondrion] + 9.43556 prot_A0A494B906 [cytoplasm] -> 3-Decenoyl Coenzyme A [mitochondrion] + NAD+ [mitochondrion] | several | - | Decr2 | -
Fatty Acid Beta Oxidation (C10:1->C10:2), Mitochondrial | 4-Decenoyl Coenzyme A [mitochondrion] + FAD [mitochondrion] + 1.559 prot_Q8BJT5 [cytoplasm] -> 2,4-Decadienoyl Coenzyme A [mitochondrion] + FADH2 [mitochondrion] | several | - | Acadm | -
Acyl Coenzyme A Oxidase | 4-Decenoyl Coenzyme A [mitochondrion] + Oxygen [mitochondrion] + 5.60607 prot_A2A848 [cytoplasm] -> 2,4-Decadienoyl Coenzyme A [mitochondrion] + Hydrogen Peroxide [mitochondrion] | several | - | Acox1 | -
Transport into the mitochondria (carnitine) (reversible) | Gamma-Linolenoylcarnitine [mitochondrion] + 0.984743 prot_Q7TPW6 [cytoplasm] -> Gamma-Linolenoylcarnitine [cytoplasm] | several | - | Slc25a20 | -
Transport into the mitochondria (carnitine) | Gamma-Linolenoylcarnitine [cytoplasm] + 0.984743 prot_Q7TPW6 [cytoplasm] -> Gamma-Linolenoylcarnitine [mitochondrion] | several | - | Slc25a20 | -
Beta oxidation of fatty acid | 5 CoA [mitochondrion] + 2 FAD [mitochondrion] + 5 H2O [mitochondrion] + Alpha-Linolenoyl Coenzyme A [mitochondrion] + 5 NAD+ [mitochondrion] + 47.3706 prot_Q8BJT5 [cytoplasm] -> 5 Acetyl Coenzyme A [mitochondrion] + 2 FADH2 [mitochondrion] + 5 H+ [mitochondrion] + 5 NADH [mitochondrion] + Octanoyl Coenzyme A (N-C8:0 Coenzyme A) [mitochondrion] | several | - | Acadm | -
Beta oxidation of fatty acid | 5 CoA [mitochondrion] + 2 FAD [mitochondrion] + 5 H2O [mitochondrion] + Alpha-Linolenoyl Coenzyme A [mitochondrion] + 5 NAD+ [mitochondrion] + 516.832 prot_Q07417 [cytoplasm] -> 5 Acetyl Coenzyme A [mitochondrion] + 2 FADH2 [mitochondrion] + 5 H+ [mitochondrion] + 5 NADH [mitochondrion] + Octanoyl Coenzyme A (N-C8:0 Coenzyme A) [mitochondrion] | several | - | Acads | -
Fatty Acid Beta Oxidation (C18:3->C16:3), Mitochondrial | CoA [mitochondrion] + FAD [mitochondrion] + H2O [mitochondrion] + Alpha-Linolenoyl Coenzyme A [mitochondrion] + NAD+ [mitochondrion] + 0.000219595 prot_A0A0G2JER1 [cytoplasm] + 0.00336015 prot_B1AR28 [cytoplasm] + 0.00405221 prot_Q8BMS1 [cytoplasm] -> Acetyl Coenzyme A [mitochondrion] + FADH2 [mitochondrion] + H+ [mitochondrion] + 7,10,13-Hexadecatrienoyl Coenzyme A [mitochondrion] + NADH [mitochondrion] | several | - | Acadvl and Hadha and Hadhb | -
Fatty Acid Beta Oxidation (C16:3->C14:3), Mitochondrial | CoA [mitochondrion] + FAD [mitochondrion] + H2O [mitochondrion] + 7,10,13-Hexadecatrienoyl Coenzyme A [mitochondrion] + NAD+ [mitochondrion] + 0.000219595 prot_A0A0G2JER1 [cytoplasm] + 0.00336015 prot_B1AR28 [cytoplasm] + 0.00405221 prot_Q8BMS1 [cytoplasm] -> 5,8,11-Tetradecatrienoyl Coenzyme A [mitochondrion] + Acetyl Coenzyme A [mitochondrion] + FADH2 [mitochondrion] + H+ [mitochondrion] + NADH [mitochondrion] | several | - | Acadvl and Hadha and Hadhb | -
Hydrolysis of 7, 10, 13-Hexadecatrienoylcoa to 7, 10, 13-Hexadecatrienoic Acid | H2O [mitochondrion] + 7,10,13-Hexadecatrienoyl Coenzyme A [mitochondrion] + 0.154952 prot_Q6P2K2 [cytoplasm] -> CoA [mitochondrion] + H+ [mitochondrion] + (Z,Z,Z)-7,10,13-Hexadecatrienoic Acid [mitochondrion] | several | - | Acot2 | -
Hydrolysis of 7, 10, 13-Hexadecatrienoylcoa to 7, 10, 13-Hexadecatrienoic Acid | H2O [mitochondrion] + 7,10,13-Hexadecatrienoyl Coenzyme A [mitochondrion] + 0.0101073 prot_G8DXH6 [cytoplasm] -> CoA [mitochondrion] + H+ [mitochondrion] + (Z,Z,Z)-7,10,13-Hexadecatrienoic Acid [mitochondrion] | several | - | Acot7 | -
Hydrolysis of 7, 10, 13-Hexadecatrienoylcoa to 7, 10, 13-Hexadecatrienoic Acid | H2O [mitochondrion] + 7,10,13-Hexadecatrienoyl Coenzyme A [mitochondrion] + 0.0369985 prot_G3UXJ8 [cytoplasm] -> CoA [mitochondrion] + H+ [mitochondrion] + (Z,Z,Z)-7,10,13-Hexadecatrienoic Acid [mitochondrion] | several | - | Acot8 | -
Hydrolysis of 7, 10, 13-Hexadecatrienoylcoa to 7, 10, 13-Hexadecatrienoic Acid | H2O [mitochondrion] + 7,10,13-Hexadecatrienoyl Coenzyme A [mitochondrion] + 0.047393 prot_Q4VA32 [cytoplasm] -> CoA [mitochondrion] + H+ [mitochondrion] + (Z,Z,Z)-7,10,13-Hexadecatrienoic Acid [mitochondrion] | several | - | Acot13 | -
Enoyl Coenzyme A Hydratase | 8 CoA [mitochondrion] + 5 FAD [mitochondrion] + 8 H2O [mitochondrion] + Alpha-Linolenoyl Coenzyme A [mitochondrion] + 8 NAD+ [mitochondrion] + 0.0135787 prot_Q8VCH0 [cytoplasm] -> 9 Acetyl Coenzyme A [mitochondrion] + 5 FADH2 [mitochondrion] + 8 H+ [mitochondrion] + 8 NADH [mitochondrion] | several | - | Acaa1b | -
Enoyl Coenzyme A Hydratase | 8 CoA [mitochondrion] + 5 FAD [mitochondrion] + 8 H2O [mitochondrion] + Alpha-Linolenoyl Coenzyme A [mitochondrion] + 8 NAD+ [mitochondrion] + 1.53423 prot_Q3UKH3 [cytoplasm] -> 9 Acetyl Coenzyme A [mitochondrion] + 5 FADH2 [mitochondrion] + 8 H+ [mitochondrion] + 8 NADH [mitochondrion] | several | - | Acaa2 | -
Enoyl Coenzyme A Hydratase | 8 CoA [mitochondrion] + 5 FAD [mitochondrion] + 8 H2O [mitochondrion] + Alpha-Linolenoyl Coenzyme A [mitochondrion] + 8 NAD+ [mitochondrion] + 0.124808 prot_Q8BTY0 [cytoplasm] -> 9 Acetyl Coenzyme A [mitochondrion] + 5 FADH2 [mitochondrion] + 8 H+ [mitochondrion] + 8 NADH [mitochondrion] | several | - | Acad9 | -
Enoyl Coenzyme A Hydratase | 8 CoA [mitochondrion] + 5 FAD [mitochondrion] + 8 H2O [mitochondrion] + Alpha-Linolenoyl Coenzyme A [mitochondrion] + 8 NAD+ [mitochondrion] + 1.87659 prot_A2AFQ2 [cytoplasm] -> 9 Acetyl Coenzyme A [mitochondrion] + 5 FADH2 [mitochondrion] + 8 H+ [mitochondrion] + 8 NADH [mitochondrion] | several | - | Hsd17b10 | -
Enoyl Coenzyme A Hydratase | 8 CoA [mitochondrion] + 5 FAD [mitochondrion] + 8 H2O [mitochondrion] + Alpha-Linolenoyl Coenzyme A [mitochondrion] + 8 NAD+ [mitochondrion] + 1.82078 prot_B1AR28 [cytoplasm] -> 9 Acetyl Coenzyme A [mitochondrion] + 5 FADH2 [mitochondrion] + 8 H+ [mitochondrion] + 8 NADH [mitochondrion] | several | - | Acadvl | -
Enoyl Coenzyme A Hydratase | 8 CoA [mitochondrion] + 5 FAD [mitochondrion] + 8 H2O [mitochondrion] + Alpha-Linolenoyl Coenzyme A [mitochondrion] + 8 NAD+ [mitochondrion] + 0.00405221 prot_Q8BMS1 [cytoplasm] -> 9 Acetyl Coenzyme A [mitochondrion] + 5 FADH2 [mitochondrion] + 8 H+ [mitochondrion] + 8 NADH [mitochondrion] | several | - | Hadha | -
Enoyl Coenzyme A Hydratase | 8 CoA [mitochondrion] + 5 FAD [mitochondrion] + 8 H2O [mitochondrion] + Alpha-Linolenoyl Coenzyme A [mitochondrion] + 8 NAD+ [mitochondrion] + 71.26 prot_A0A0R4J083 [cytoplasm] -> 9 Acetyl Coenzyme A [mitochondrion] + 5 FADH2 [mitochondrion] + 8 H+ [mitochondrion] + 8 NADH [mitochondrion] | several | - | Acadl | -
Enoyl Coenzyme A Hydratase | 8 CoA [mitochondrion] + 5 FAD [mitochondrion] + 8 H2O [mitochondrion] + Alpha-Linolenoyl Coenzyme A [mitochondrion] + 8 NAD+ [mitochondrion] + 47.3706 prot_Q8BJT5 [cytoplasm] -> 9 Acetyl Coenzyme A [mitochondrion] + 5 FADH2 [mitochondrion] + 8 H+ [mitochondrion] + 8 NADH [mitochondrion] | several | - | Acadm | -
Enoyl Coenzyme A Hydratase | 8 CoA [mitochondrion] + 5 FAD [mitochondrion] + 8 H2O [mitochondrion] + Alpha-Linolenoyl Coenzyme A [mitochondrion] + 8 NAD+ [mitochondrion] + 0.00154275 prot_Q8BH95 [cytoplasm] -> 9 Acetyl Coenzyme A [mitochondrion] + 5 FADH2 [mitochondrion] + 8 H+ [mitochondrion] + 8 NADH [mitochondrion] | several | - | Echs1 | -
Enoyl Coenzyme A Hydratase | 8 CoA [mitochondrion] + 5 FAD [mitochondrion] + 8 H2O [mitochondrion] + Alpha-Linolenoyl Coenzyme A [mitochondrion] + 8 NAD+ [mitochondrion] + 0.54371 prot_A0A0G2JER1 [cytoplasm] -> 9 Acetyl Coenzyme A [mitochondrion] + 5 FADH2 [mitochondrion] + 8 H+ [mitochondrion] + 8 NADH [mitochondrion] | several | - | Hadhb | -
Enoyl Coenzyme A Hydratase | 8 CoA [mitochondrion] + 5 FAD [mitochondrion] + 8 H2O [mitochondrion] + Alpha-Linolenoyl Coenzyme A [mitochondrion] + 8 NAD+ [mitochondrion] + 0.00526876 prot_Q61425 [cytoplasm] -> 9 Acetyl Coenzyme A [mitochondrion] + 5 FADH2 [mitochondrion] + 8 H+ [mitochondrion] + 8 NADH [mitochondrion] | several | - | Hadh | -
Transport into the mitochondria (carnitine) (reversible) | Alpha-Linolenyl Carnitine [mitochondrion] + 0.984743 prot_Q7TPW6 [cytoplasm] -> Alpha-Linolenyl Carnitine [cytoplasm] | several | - | Slc25a20 | -
Transport into the mitochondria (carnitine) | Alpha-Linolenyl Carnitine [cytoplasm] + 0.984743 prot_Q7TPW6 [cytoplasm] -> Alpha-Linolenyl Carnitine [mitochondrion] | several | - | Slc25a20 | -
Beta oxidation of fatty acid | 5 CoA [mitochondrion] + 3 FAD [mitochondrion] + 5 H2O [mitochondrion] + Linoleic Coenzyme A [mitochondrion] + 5 NAD+ [mitochondrion] + 47.3706 prot_Q8BJT5 [cytoplasm] -> 5 Acetyl Coenzyme A [mitochondrion] + 3 FADH2 [mitochondrion] + 5 H+ [mitochondrion] + 5 NADH [mitochondrion] + Octanoyl Coenzyme A (N-C8:0 Coenzyme A) [mitochondrion] | several | - | Acadm | -
Beta oxidation of fatty acid | 5 CoA [mitochondrion] + 3 FAD [mitochondrion] + 5 H2O [mitochondrion] + Linoleic Coenzyme A [mitochondrion] + 5 NAD+ [mitochondrion] + 516.832 prot_Q07417 [cytoplasm] -> 5 Acetyl Coenzyme A [mitochondrion] + 3 FADH2 [mitochondrion] + 5 H+ [mitochondrion] + 5 NADH [mitochondrion] + Octanoyl Coenzyme A (N-C8:0 Coenzyme A) [mitochondrion] | several | - | Acads | -
Fatty Acid Beta Oxidation (C18:2->C16:2), Mitochondrial | CoA [mitochondrion] + FAD [mitochondrion] + H2O [mitochondrion] + Linoleic Coenzyme A [mitochondrion] + NAD+ [mitochondrion] + 0.000219595 prot_A0A0G2JER1 [cytoplasm] + 0.00336015 prot_B1AR28 [cytoplasm] + 0.00405221 prot_Q8BMS1 [cytoplasm] -> Acetyl Coenzyme A [mitochondrion] + FADH2 [mitochondrion] + H+ [mitochondrion] + 7,10-Hexadecadienoyl Coenzyme A [mitochondrion] + NADH [mitochondrion] | several | - | Acadvl and Hadha and Hadhb | -
Fatty Acid Beta Oxidation (C16:2->C14:2), Mitochondrial | CoA [mitochondrion] + FAD [mitochondrion] + H2O [mitochondrion] + 7,10-Hexadecadienoyl Coenzyme A [mitochondrion] + NAD+ [mitochondrion] + 0.000219595 prot_A0A0G2JER1 [cytoplasm] + 0.00336015 prot_B1AR28 [cytoplasm] + 0.00405221 prot_Q8BMS1 [cytoplasm] -> Acetyl Coenzyme A [mitochondrion] + FADH2 [mitochondrion] + H+ [mitochondrion] + NADH [mitochondrion] + 5,8-Tetradecadienoyl Coenzyme A [mitochondrion] | several | - | Acadvl and Hadha and Hadhb | -
Fatty Acid Beta Oxidation (C18:2->C18:2Oh), Mitochondrial | FAD [mitochondrion] + H2O [mitochondrion] + Linoleic Coenzyme A [mitochondrion] + 0.00336015 prot_B1AR28 [cytoplasm] + 0.00405221 prot_Q8BMS1 [cytoplasm] -> 3-Hydroxyoctadecadienoyl Coenzyme A [mitochondrion] + FADH2 [mitochondrion] | several | - | Acadvl and Hadha | -
RE1516M | FAD [mitochondrion] + Linoleic Coenzyme A [mitochondrion] + 71.26 prot_A0A0R4J083 [cytoplasm] -> Trans,Cis,Cis-2,9,12-Octadecatrienoyl Coenzyme A [mitochondrion] + FADH2 [mitochondrion] | several | - | Acadl | -
RE1516M (reversible) | Trans,Cis,Cis-2,9,12-Octadecatrienoyl Coenzyme A [mitochondrion] + FADH2 [mitochondrion] + 71.26 prot_A0A0R4J083 [cytoplasm] -> FAD [mitochondrion] + Linoleic Coenzyme A [mitochondrion] | several | - | Acadl | -
RE1516M | FAD [mitochondrion] + Linoleic Coenzyme A [mitochondrion] + 5.60607 prot_A2A848 [cytoplasm] -> Trans,Cis,Cis-2,9,12-Octadecatrienoyl Coenzyme A [mitochondrion] + FADH2 [mitochondrion] | several | - | Acox1 | -
RE1516M (reversible) | Trans,Cis,Cis-2,9,12-Octadecatrienoyl Coenzyme A [mitochondrion] + FADH2 [mitochondrion] + 5.60607 prot_A2A848 [cytoplasm] -> FAD [mitochondrion] + Linoleic Coenzyme A [mitochondrion] | several | - | Acox1 | -
Enoyl Coenzyme A Hydratase | Trans,Cis,Cis-2,9,12-Octadecatrienoyl Coenzyme A [mitochondrion] + H2O [mitochondrion] + 0.00154275 prot_Q8BH95 [cytoplasm] -> (3S)-3-Hydroxylinoleoyl Coenzyme A [mitochondrion] | several | - | Echs1 | -
3-Hydroxyacyl Coenzyme A Dehydrogenase | (3S)-3-Hydroxylinoleoyl Coenzyme A [mitochondrion] + NAD+ [mitochondrion] + 0.00405221 prot_Q8BMS1 [cytoplasm] -> 3-Oxolinoleoyl Coenzyme A [mitochondrion] + H+ [mitochondrion] + NADH [mitochondrion] | several | - | Hadha | -
3-Hydroxyacyl Coenzyme A Dehydrogenase | (3S)-3-Hydroxylinoleoyl Coenzyme A [mitochondrion] + NAD+ [mitochondrion] + 0.112645 prot_P51660 [cytoplasm] -> 3-Oxolinoleoyl Coenzyme A [mitochondrion] + H+ [mitochondrion] + NADH [mitochondrion] | several | - | Hsd17b4 | -
3-Hydroxyacyl Coenzyme A Dehydrogenase | (3S)-3-Hydroxylinoleoyl Coenzyme A [mitochondrion] + NAD+ [mitochondrion] + 0.137958 prot_Q9R0Z4 [cytoplasm] -> 3-Oxolinoleoyl Coenzyme A [mitochondrion] + H+ [mitochondrion] + NADH [mitochondrion] | several | - | Ehhadh | -
3-Hydroxyacyl Coenzyme A Dehydrogenase | (3S)-3-Hydroxylinoleoyl Coenzyme A [mitochondrion] + NAD+ [mitochondrion] + 0.00526876 prot_Q61425 [cytoplasm] -> 3-Oxolinoleoyl Coenzyme A [mitochondrion] + H+ [mitochondrion] + NADH [mitochondrion] | several | - | Hadh | -
3-Hydroxyacyl Coenzyme A Dehydrogenase | (3S)-3-Hydroxylinoleoyl Coenzyme A [mitochondrion] + NAD+ [mitochondrion] + 1.87659 prot_A2AFQ2 [cytoplasm] -> 3-Oxolinoleoyl Coenzyme A [mitochondrion] + H+ [mitochondrion] + NADH [mitochondrion] | several | - | Hsd17b10 | -
3-Hydroxyacyl Coenzyme A Dehydrogenase | (3S)-3-Hydroxylinoleoyl Coenzyme A [mitochondrion] + NAD+ [mitochondrion] + 0.54371 prot_A0A0G2JER1 [cytoplasm] -> 3-Oxolinoleoyl Coenzyme A [mitochondrion] + H+ [mitochondrion] + NADH [mitochondrion] | several | - | Hadhb | -
Enoyl Coenzyme A Hydratase (reversible) | (3S)-3-Hydroxylinoleoyl Coenzyme A [mitochondrion] + 0.00154275 prot_Q8BH95 [cytoplasm] -> Trans,Cis,Cis-2,9,12-Octadecatrienoyl Coenzyme A [mitochondrion] + H2O [mitochondrion] | several | - | Echs1 | -
Enoyl Coenzyme A Hydratase | Trans,Cis,Cis-2,9,12-Octadecatrienoyl Coenzyme A [mitochondrion] + H2O [mitochondrion] + 0.00405221 prot_Q8BMS1 [cytoplasm] -> (3S)-3-Hydroxylinoleoyl Coenzyme A [mitochondrion] | several | - | Hadha | -
Enoyl Coenzyme A Hydratase (reversible) | (3S)-3-Hydroxylinoleoyl Coenzyme A [mitochondrion] + 0.00405221 prot_Q8BMS1 [cytoplasm] -> Trans,Cis,Cis-2,9,12-Octadecatrienoyl Coenzyme A [mitochondrion] + H2O [mitochondrion] | several | - | Hadha | -
Enoyl Coenzyme A Hydratase | Trans,Cis,Cis-2,9,12-Octadecatrienoyl Coenzyme A [mitochondrion] + H2O [mitochondrion] + 0.00157104 prot_Q9R0Z4 [cytoplasm] -> (3S)-3-Hydroxylinoleoyl Coenzyme A [mitochondrion] | several | - | Ehhadh | -
Enoyl Coenzyme A Hydratase (reversible) | (3S)-3-Hydroxylinoleoyl Coenzyme A [mitochondrion] + 0.00157104 prot_Q9R0Z4 [cytoplasm] -> Trans,Cis,Cis-2,9,12-Octadecatrienoyl Coenzyme A [mitochondrion] + H2O [mitochondrion] | several | - | Ehhadh | -
Enoyl Coenzyme A Hydratase | Trans,Cis,Cis-2,9,12-Octadecatrienoyl Coenzyme A [mitochondrion] + H2O [mitochondrion] + 0.000219595 prot_A0A0G2JER1 [cytoplasm] -> (3S)-3-Hydroxylinoleoyl Coenzyme A [mitochondrion] | several | - | Hadhb | -
Enoyl Coenzyme A Hydratase (reversible) | (3S)-3-Hydroxylinoleoyl Coenzyme A [mitochondrion] + 0.000219595 prot_A0A0G2JER1 [cytoplasm] -> Trans,Cis,Cis-2,9,12-Octadecatrienoyl Coenzyme A [mitochondrion] + H2O [mitochondrion] | several | - | Hadhb | -
Transport into the mitochondria (carnitine) (reversible) | Linoleyl Carnitine [mitochondrion] + 3.13485 prot_Q7TPW6 [cytoplasm] -> Linoleyl Carnitine [cytoplasm] | several | - | Slc25a20 | -
Transport into the mitochondria (carnitine) | Linoleyl Carnitine [cytoplasm] + 3.13485 prot_Q7TPW6 [cytoplasm] -> Linoleyl Carnitine [mitochondrion] | several | - | Slc25a20 | -
Beta oxidation of fatty acid | 5 CoA [mitochondrion] + 3 FAD [mitochondrion] + 5 H2O [mitochondrion] + (6Z,9Z)-Octadecadienoyl Coenzyme A [mitochondrion] + 5 NAD+ [mitochondrion] + 47.3706 prot_Q8BJT5 [cytoplasm] -> 5 Acetyl Coenzyme A [mitochondrion] + 3 FADH2 [mitochondrion] + 5 H+ [mitochondrion] + 5 NADH [mitochondrion] + Octanoyl Coenzyme A (N-C8:0 Coenzyme A) [mitochondrion] | several | - | Acadm | -
Beta oxidation of fatty acid | 5 CoA [mitochondrion] + 3 FAD [mitochondrion] + 5 H2O [mitochondrion] + (6Z,9Z)-Octadecadienoyl Coenzyme A [mitochondrion] + 5 NAD+ [mitochondrion] + 516.832 prot_Q07417 [cytoplasm] -> 5 Acetyl Coenzyme A [mitochondrion] + 3 FADH2 [mitochondrion] + 5 H+ [mitochondrion] + 5 NADH [mitochondrion] + Octanoyl Coenzyme A (N-C8:0 Coenzyme A) [mitochondrion] | several | - | Acads | -
Fatty Acid Beta Oxidation Trans (C18:2->C16:2), Mitochondrial | CoA [mitochondrion] + FAD [mitochondrion] + H2O [mitochondrion] + (6Z,9Z)-Octadecadienoyl Coenzyme A [mitochondrion] + NAD+ [mitochondrion] + 0.000219595 prot_A0A0G2JER1 [cytoplasm] + 0.00336015 prot_B1AR28 [cytoplasm] + 0.00405221 prot_Q8BMS1 [cytoplasm] -> Acetyl Coenzyme A [mitochondrion] + FADH2 [mitochondrion] + H+ [mitochondrion] + NADH [mitochondrion] + Trans7,10-Hexadecadienoyl Coenzyme A [mitochondrion] | several | - | Acadvl and Hadha and Hadhb | -
Fatty Acid Beta Oxidation (C16:2->C16:2Oh), Mitochondrial | FAD [mitochondrion] + H2O [mitochondrion] + 0.00336015 prot_B1AR28 [cytoplasm] + 0.00405221 prot_Q8BMS1 [cytoplasm] + Trans7,10-Hexadecadienoyl Coenzyme A [mitochondrion] -> 3-Hydroxy Trans7,10-Hexadecadienoyl Coenzyme A [mitochondrion] + FADH2 [mitochondrion] | several | - | Acadvl and Hadha | -
Fatty Acid Beta Oxidation Trans (C16:2->C14:2), Mitochondrial | CoA [mitochondrion] + FAD [mitochondrion] + H2O [mitochondrion] + NAD+ [mitochondrion] + 0.000219595 prot_A0A0G2JER1 [cytoplasm] + 0.00336015 prot_B1AR28 [cytoplasm] + 0.00405221 prot_Q8BMS1 [cytoplasm] + Trans7,10-Hexadecadienoyl Coenzyme A [mitochondrion] -> Acetyl Coenzyme A [mitochondrion] + FADH2 [mitochondrion] + H+ [mitochondrion] + NADH [mitochondrion] + Trans5,8Tetradecadienoyl Coenzyme A [mitochondrion] | several | - | Acadvl and Hadha and Hadhb | -
Fatty Acid Beta Oxidation (C14:2->C14:2Oh), Mitochondrial | FAD [mitochondrion] + H2O [mitochondrion] + 0.00336015 prot_B1AR28 [cytoplasm] + 0.00405221 prot_Q8BMS1 [cytoplasm] + Trans5,8Tetradecadienoyl Coenzyme A [mitochondrion] -> 3-Hydroxy Trans5,8Tetradecadienoyl Coenzyme A [mitochondrion] + FADH2 [mitochondrion] | several | - | Acadvl and Hadha | -
Fatty Acid Beta Oxidation Trans (C14:2->C12:2), Mitochondrial | CoA [mitochondrion] + FAD [mitochondrion] + H2O [mitochondrion] + NAD+ [mitochondrion] + 0.000219595 prot_A0A0G2JER1 [cytoplasm] + 0.00336015 prot_B1AR28 [cytoplasm] + 0.00405221 prot_Q8BMS1 [cytoplasm] + Trans5,8Tetradecadienoyl Coenzyme A [mitochondrion] -> Acetyl Coenzyme A [mitochondrion] + FADH2 [mitochondrion] + H+ [mitochondrion] + NADH [mitochondrion] + Trans3,6Dodecadienoyl Coenzyme A [mitochondrion] | several | - | Acadvl and Hadha and Hadhb | -
Isomerization Trans (C12:2), Mitochondrial | 0.014322 prot_A0A3Q4EC00 [cytoplasm] + Trans3,6Dodecadienoyl Coenzyme A [mitochondrion] -> Trans2,6Dodecadienoyl Coenzyme A [mitochondrion] | several | - | Eci1 | -
Fatty Acid Beta Oxidation Trans (C12:2->C10:1), Mitochondrial | CoA [mitochondrion] + H2O [mitochondrion] + NAD+ [mitochondrion] + 0.00205032 prot_Q3UKH3 [cytoplasm] + 0.00168931 prot_Q61425 [cytoplasm] + 0.00154275 prot_Q8BH95 [cytoplasm] + Trans2,6Dodecadienoyl Coenzyme A [mitochondrion] -> Acetyl Coenzyme A [mitochondrion] + H+ [mitochondrion] + NADH [mitochondrion] + Trans4Decenoyl Coenzyme A [mitochondrion] | several | - | Echs1 and Hadh and Acaa2 | -
Fatty Acid Beta Oxidation Trans (C10:1->C10:2), Mitochondrial | FAD [mitochondrion] + 63.42 prot_Q8BJT5 [cytoplasm] + Trans4Decenoyl Coenzyme A [mitochondrion] -> Cis2Trans4Decadienoyl Coenzyme A [mitochondrion] + FADH2 [mitochondrion] | several | - | Acadm | -
Fatty Acid Beta Oxidation Trans (C10:2->C10:1), Mitochondrial | Cis2Trans4Decadienoyl Coenzyme A [mitochondrion] + H+ [mitochondrion] + NADPH [mitochondrion] + 3.09874 prot_Q4FJK0 [cytoplasm] -> 3-Decenoyl Coenzyme A [mitochondrion] + NADP+ [mitochondrion] | several | - | Decr1 | -
Hydrolysis of Trans7, 10-Hexadecadienoylcoa to 7Z, 10Z-Hexadecadienoic Acid | H2O [mitochondrion] + 0.154952 prot_Q6P2K2 [cytoplasm] + Trans7,10-Hexadecadienoyl Coenzyme A [mitochondrion] -> CoA [mitochondrion] + H+ [mitochondrion] + 7Z,10Z-Hexadecadienoic Acid [mitochondrion] | several | - | Acot2 | -
Hydrolysis of Trans7, 10-Hexadecadienoylcoa to 7Z, 10Z-Hexadecadienoic Acid | H2O [mitochondrion] + 163.535 prot_G8DXH6 [cytoplasm] + Trans7,10-Hexadecadienoyl Coenzyme A [mitochondrion] -> CoA [mitochondrion] + H+ [mitochondrion] + 7Z,10Z-Hexadecadienoic Acid [mitochondrion] | several | - | Acot7 | -
Hydrolysis of Trans7, 10-Hexadecadienoylcoa to 7Z, 10Z-Hexadecadienoic Acid | H2O [mitochondrion] + 148.982 prot_G3UXJ8 [cytoplasm] + Trans7,10-Hexadecadienoyl Coenzyme A [mitochondrion] -> CoA [mitochondrion] + H+ [mitochondrion] + 7Z,10Z-Hexadecadienoic Acid [mitochondrion] | several | - | Acot8 | -
Hydrolysis of Trans7, 10-Hexadecadienoylcoa to 7Z, 10Z-Hexadecadienoic Acid | H2O [mitochondrion] + 0.047393 prot_Q4VA32 [cytoplasm] + Trans7,10-Hexadecadienoyl Coenzyme A [mitochondrion] -> CoA [mitochondrion] + H+ [mitochondrion] + 7Z,10Z-Hexadecadienoic Acid [mitochondrion] | several | - | Acot13 | -
Enoyl Coenzyme A Hydratase | 8 CoA [mitochondrion] + 6 FAD [mitochondrion] + 8 H2O [mitochondrion] + (6Z,9Z)-Octadecadienoyl Coenzyme A [mitochondrion] + 8 NAD+ [mitochondrion] + 0.0135787 prot_Q8VCH0 [cytoplasm] -> 9 Acetyl Coenzyme A [mitochondrion] + 6 FADH2 [mitochondrion] + 8 H+ [mitochondrion] + 8 NADH [mitochondrion] | several | - | Acaa1b | -
Enoyl Coenzyme A Hydratase | 8 CoA [mitochondrion] + 6 FAD [mitochondrion] + 8 H2O [mitochondrion] + (6Z,9Z)-Octadecadienoyl Coenzyme A [mitochondrion] + 8 NAD+ [mitochondrion] + 1.53423 prot_Q3UKH3 [cytoplasm] -> 9 Acetyl Coenzyme A [mitochondrion] + 6 FADH2 [mitochondrion] + 8 H+ [mitochondrion] + 8 NADH [mitochondrion] | several | - | Acaa2 | -
Enoyl Coenzyme A Hydratase | 8 CoA [mitochondrion] + 6 FAD [mitochondrion] + 8 H2O [mitochondrion] + (6Z,9Z)-Octadecadienoyl Coenzyme A [mitochondrion] + 8 NAD+ [mitochondrion] + 0.124808 prot_Q8BTY0 [cytoplasm] -> 9 Acetyl Coenzyme A [mitochondrion] + 6 FADH2 [mitochondrion] + 8 H+ [mitochondrion] + 8 NADH [mitochondrion] | several | - | Acad9 | -
Enoyl Coenzyme A Hydratase | 8 CoA [mitochondrion] + 6 FAD [mitochondrion] + 8 H2O [mitochondrion] + (6Z,9Z)-Octadecadienoyl Coenzyme A [mitochondrion] + 8 NAD+ [mitochondrion] + 1.87659 prot_A2AFQ2 [cytoplasm] -> 9 Acetyl Coenzyme A [mitochondrion] + 6 FADH2 [mitochondrion] + 8 H+ [mitochondrion] + 8 NADH [mitochondrion] | several | - | Hsd17b10 | -
Enoyl Coenzyme A Hydratase | 8 CoA [mitochondrion] + 6 FAD [mitochondrion] + 8 H2O [mitochondrion] + (6Z,9Z)-Octadecadienoyl Coenzyme A [mitochondrion] + 8 NAD+ [mitochondrion] + 1.82078 prot_B1AR28 [cytoplasm] -> 9 Acetyl Coenzyme A [mitochondrion] + 6 FADH2 [mitochondrion] + 8 H+ [mitochondrion] + 8 NADH [mitochondrion] | several | - | Acadvl | -
Enoyl Coenzyme A Hydratase | 8 CoA [mitochondrion] + 6 FAD [mitochondrion] + 8 H2O [mitochondrion] + (6Z,9Z)-Octadecadienoyl Coenzyme A [mitochondrion] + 8 NAD+ [mitochondrion] + 0.00405221 prot_Q8BMS1 [cytoplasm] -> 9 Acetyl Coenzyme A [mitochondrion] + 6 FADH2 [mitochondrion] + 8 H+ [mitochondrion] + 8 NADH [mitochondrion] | several | - | Hadha | -
Enoyl Coenzyme A Hydratase | 8 CoA [mitochondrion] + 6 FAD [mitochondrion] + 8 H2O [mitochondrion] + (6Z,9Z)-Octadecadienoyl Coenzyme A [mitochondrion] + 8 NAD+ [mitochondrion] + 71.26 prot_A0A0R4J083 [cytoplasm] -> 9 Acetyl Coenzyme A [mitochondrion] + 6 FADH2 [mitochondrion] + 8 H+ [mitochondrion] + 8 NADH [mitochondrion] | several | - | Acadl | -
Enoyl Coenzyme A Hydratase | 8 CoA [mitochondrion] + 6 FAD [mitochondrion] + 8 H2O [mitochondrion] + (6Z,9Z)-Octadecadienoyl Coenzyme A [mitochondrion] + 8 NAD+ [mitochondrion] + 47.3706 prot_Q8BJT5 [cytoplasm] -> 9 Acetyl Coenzyme A [mitochondrion] + 6 FADH2 [mitochondrion] + 8 H+ [mitochondrion] + 8 NADH [mitochondrion] | several | - | Acadm | -
Enoyl Coenzyme A Hydratase | 8 CoA [mitochondrion] + 6 FAD [mitochondrion] + 8 H2O [mitochondrion] + (6Z,9Z)-Octadecadienoyl Coenzyme A [mitochondrion] + 8 NAD+ [mitochondrion] + 0.00154275 prot_Q8BH95 [cytoplasm] -> 9 Acetyl Coenzyme A [mitochondrion] + 6 FADH2 [mitochondrion] + 8 H+ [mitochondrion] + 8 NADH [mitochondrion] | several | - | Echs1 | -
Enoyl Coenzyme A Hydratase | 8 CoA [mitochondrion] + 6 FAD [mitochondrion] + 8 H2O [mitochondrion] + (6Z,9Z)-Octadecadienoyl Coenzyme A [mitochondrion] + 8 NAD+ [mitochondrion] + 0.54371 prot_A0A0G2JER1 [cytoplasm] -> 9 Acetyl Coenzyme A [mitochondrion] + 6 FADH2 [mitochondrion] + 8 H+ [mitochondrion] + 8 NADH [mitochondrion] | several | - | Hadhb | -
Enoyl Coenzyme A Hydratase | 8 CoA [mitochondrion] + 6 FAD [mitochondrion] + 8 H2O [mitochondrion] + (6Z,9Z)-Octadecadienoyl Coenzyme A [mitochondrion] + 8 NAD+ [mitochondrion] + 0.00526876 prot_Q61425 [cytoplasm] -> 9 Acetyl Coenzyme A [mitochondrion] + 6 FADH2 [mitochondrion] + 8 H+ [mitochondrion] + 8 NADH [mitochondrion] | several | - | Hadh | -
Transport into the mitochondria (carnitine) (reversible) | 6Z,9Z-Octadecadienoylcarnitine [mitochondrion] + 0.984743 prot_Q7TPW6 [cytoplasm] -> 6Z,9Z-Octadecadienoylcarnitine [cytoplasm] | several | - | Slc25a20 | -
Transport into the mitochondria (carnitine) | 6Z,9Z-Octadecadienoylcarnitine [cytoplasm] + 0.984743 prot_Q7TPW6 [cytoplasm] -> 6Z,9Z-Octadecadienoylcarnitine [mitochondrion] | several | - | Slc25a20 | -
Beta oxidation of long chain fatty acid (odd chain) | CoA [mitochondrion] + FAD [mitochondrion] + H2O [mitochondrion] + Heptadecanoyl Coenzyme A [mitochondrion] + NAD+ [mitochondrion] + 0.000219595 prot_A0A0G2JER1 [cytoplasm] + 0.00336015 prot_B1AR28 [cytoplasm] + 0.00405221 prot_Q8BMS1 [cytoplasm] -> Acetyl Coenzyme A [mitochondrion] + FADH2 [mitochondrion] + H+ [mitochondrion] + NADH [mitochondrion] + Pentadecanoyl Coenzyme A [mitochondrion] | several | - | Acadvl and Hadha and Hadhb | -
Beta oxidation of long chain fatty acid (odd chain) | 7 CoA [mitochondrion] + 7 FAD [mitochondrion] + 7 H2O [mitochondrion] + Heptadecanoyl Coenzyme A [mitochondrion] + 7 NAD+ [mitochondrion] + 47.3706 prot_Q8BJT5 [cytoplasm] -> 7 Acetyl Coenzyme A [mitochondrion] + 7 FADH2 [mitochondrion] + 7 H+ [mitochondrion] + 7 NADH [mitochondrion] + Propanoyl Coenzyme A [mitochondrion] | several | - | Acadm | -
Medium-Chain Acyl Coenzyme A Dehydrogenase | FAD [mitochondrion] + Heptadecanoyl Coenzyme A [mitochondrion] + 2.59972 prot_B1AR28 [cytoplasm] -> (2E)-Heptadecenoyl Coenzyme A [mitochondrion] + FADH2 [mitochondrion] | several | - | Acadvl | -
Enoyl Coenzyme A Hydratase | (2E)-Heptadecenoyl Coenzyme A [mitochondrion] + H2O [mitochondrion] + 0.00405221 prot_Q8BMS1 [cytoplasm] -> 3-Hydroxyheptadecanoyl Coenzyme A [mitochondrion] | several | - | Hadha | -
3-Hydroxyacyl Coenzyme A Dehydrogenase | 3-Hydroxyheptadecanoyl Coenzyme A [mitochondrion] + NAD+ [mitochondrion] + 1.87659 prot_A2AFQ2 [cytoplasm] -> 3-Oxoheptadecanoyl Coenzyme A [mitochondrion] + H+ [mitochondrion] + NADH [mitochondrion] | several | - | Hsd17b10 | -
Acetyl Coenzyme A C-Acyltransferase | 3-Oxoheptadecanoyl Coenzyme A [mitochondrion] + CoA [mitochondrion] + 0.00405221 prot_Q8BMS1 [cytoplasm] -> Acetyl Coenzyme A [mitochondrion] + Pentadecanoyl Coenzyme A [mitochondrion] | several | - | Hadha | -
Acetyl Coenzyme A C-Acyltransferase | 3-Oxoheptadecanoyl Coenzyme A [mitochondrion] + CoA [mitochondrion] + 0.673437 prot_A0A0G2JER1 [cytoplasm] -> Acetyl Coenzyme A [mitochondrion] + Pentadecanoyl Coenzyme A [mitochondrion] | several | - | Hadhb | -
Acetyl Coenzyme A C-Acyltransferase | 3-Oxoheptadecanoyl Coenzyme A [mitochondrion] + CoA [mitochondrion] + 1.53423 prot_Q3UKH3 [cytoplasm] -> Acetyl Coenzyme A [mitochondrion] + Pentadecanoyl Coenzyme A [mitochondrion] | several | - | Acaa2 | -
3-Hydroxyacyl Coenzyme A Dehydrogenase | 3-Hydroxyheptadecanoyl Coenzyme A [mitochondrion] + NAD+ [mitochondrion] + 0.00405221 prot_Q8BMS1 [cytoplasm] -> 3-Oxoheptadecanoyl Coenzyme A [mitochondrion] + H+ [mitochondrion] + NADH [mitochondrion] | several | - | Hadha | -
3-Hydroxyacyl Coenzyme A Dehydrogenase | 3-Hydroxyheptadecanoyl Coenzyme A [mitochondrion] + NAD+ [mitochondrion] + 0.00526876 prot_Q61425 [cytoplasm] -> 3-Oxoheptadecanoyl Coenzyme A [mitochondrion] + H+ [mitochondrion] + NADH [mitochondrion] | several | - | Hadh | -
Enoyl Coenzyme A Hydratase | (2E)-Heptadecenoyl Coenzyme A [mitochondrion] + H2O [mitochondrion] + 0.00154275 prot_Q8BH95 [cytoplasm] -> 3-Hydroxyheptadecanoyl Coenzyme A [mitochondrion] | several | - | Echs1 | -
Medium-Chain Acyl Coenzyme A Dehydrogenase | FAD [mitochondrion] + Heptadecanoyl Coenzyme A [mitochondrion] + 71.26 prot_A0A0R4J083 [cytoplasm] -> (2E)-Heptadecenoyl Coenzyme A [mitochondrion] + FADH2 [mitochondrion] | several | - | Acadl | -
Medium-Chain Acyl Coenzyme A Dehydrogenase | FAD [mitochondrion] + Heptadecanoyl Coenzyme A [mitochondrion] + 94.4105 prot_Q8BJT5 [cytoplasm] -> (2E)-Heptadecenoyl Coenzyme A [mitochondrion] + FADH2 [mitochondrion] | several | - | Acadm | -
Medium-Chain Acyl Coenzyme A Dehydrogenase | FAD [mitochondrion] + Heptadecanoyl Coenzyme A [mitochondrion] + 0.252311 prot_Q8BTY0 [cytoplasm] -> (2E)-Heptadecenoyl Coenzyme A [mitochondrion] + FADH2 [mitochondrion] | several | - | Acad9 | -
Dehydrogenation of Heptadecanoyl Coa | FAD [mitochondrion] + Heptadecanoyl Coenzyme A [mitochondrion] + 71.26 prot_A0A0R4J083 [cytoplasm] -> FADH2 [mitochondrion] + Trans-Delta-2-Heptadecanoyl Coenzyme A [mitochondrion] | several | - | Acadl | -
Hydrolysis of Heptadecenoyl Coa | H2O [mitochondrion] + Trans-Delta-2-Heptadecanoyl Coenzyme A [mitochondrion] + 0.154952 prot_Q6P2K2 [cytoplasm] -> CoA [mitochondrion] + H+ [mitochondrion] + Trans-Delta-2-Heptadecanoic Acid [mitochondrion] | several | - | Acot2 | -